inosine-5'-phosphate biosynthesis II in an organism or community that the file does not name
Subsystem of 180_genome (pavan-kumar-s/community_modelling), a genome-scale metabolic model of an organism or community that the file does not name. It holds 5 reactions and 3 genes.

- Adenylosuccinate <-> AMP + Fumarate in the cytosol. N6-(1,2-dicarboxyethyl)AMP AMP-lyase (fumarate-forming) (EC 4.3.2.2), encoded by NODE_1_1629842_1628412.
- SAICAR <-> H+ + Fumarate + AICAR in the cytosol. 1-(5'-Phosphoribosyl)-5-amino-4-(N-succinocarboxamide)-imidazole AMP-lyase (EC 4.3.2.2), encoded by NODE_1_1629842_1628412.
- 10-Formyltetrahydrofolate + AICAR <-> Tetrahydrofolate + FAICAR in the cytosol. 10-Formyltetrahydrofolate:5'-phosphoribosyl-5-amino-4-imidazolecarboxamide formyltransferase (EC 2.1.2.3), encoded by NODE_2_190697_189141.
- H2O + IMP <-> FAICAR in the cytosol. IMP 1,2-hydrolase (decyclizing) (EC 3.5.4.10), encoded by NODE_2_190697_189141.
- ATP + L-Aspartate + 5'-Phosphoribosyl-4-carboxy-5-aminoimidazole -> Phosphate + H+ + ADP + SAICAR in the cytosol. 1-(5-Phosphoribosyl)-5-amino-4-carboxyimidazole:L-aspartate ligase (ADP-forming) (EC 6.3.2.6), encoded by NODE_1_1632182_1631484.

Genes: NODE_1_1629842_1628412, NODE_2_190697_189141, NODE_1_1632182_1631484